Glycolysis / Gluconeogenesis in an organism or community that the file does not name
Subsystem of Oribacterium_2 (cgj-tang/MAMBO_MCMC_run), a genome-scale metabolic model of an organism or community that the file does not name. It holds 14 reactions and 18 genes.
The model file names no subsystems; reactions are grouped by the subsystem or pathway that their identifiers have in BiGG, VMH, KEGG or MetaCyc, so a group may be only a fragment of its pathway.

- 2-Phospho-D-glycerate <-> H2O + Phosphoenolpyruvate in the cytosol_0. 2-Phospho-D-glycerate hydro-lyase (EC 4.2.1.11), encoded by kb|g.2629.peg.1764.
- ATP + Pyruvate <-> ADP + Phosphoenolpyruvate in the cytosol_0. ATP:pyruvate O2-phosphotransferase (EC 2.7.1.40), encoded by kb|g.2629.peg.930.
- D-Glucose <-> beta-D-Glucose in the cytosol_0. alpha-D-Glucose 1-epimerase (EC 5.1.3.3), encoded by kb|g.2629.peg.815.
- ATP + beta-D-Glucose <-> ADP + beta-D-Glucose 6-phosphate in the cytosol_0. ATP:D-glucose 6-phosphotransferase (EC 2.7.1.1, 2.7.1.2), encoded by kb|g.2629.peg.1962.
- beta-D-Glucose 6-phosphate <-> D-fructose-6-phosphate in the cytosol_0. beta-D-Glucose 6-phosphate ketol-isomerase (EC 5.3.1.9), encoded by kb|g.2629.peg.1630.
- D-glucose-6-phosphate <-> beta-D-Glucose 6-phosphate in the cytosol_0. alpha-D-Glucose 6-phosphate ketol-isomerase (EC 5.1.3.15, 5.3.1.9), encoded by kb|g.2629.peg.1630.
- NAD + L-Lactate <-> NADH + Pyruvate + H+ in the cytosol_0. (S)-Lactate:NAD+ oxidoreductase (EC 1.1.1.27), encoded by (kb|g.2629.peg.1785) or (kb|g.2629.peg.1877) or (kb|g.2629.peg.55).
- Pyruvate + TPP + H+ -> CO2 + 2-Hydroxyethyl-ThPP in the cytosol_0. pyruvate:thiamin diphosphate acetaldehydetransferase (EC 1.2.4.1, 2.2.1.6, 4.1.1.1), encoded by ((kb|g.2629.peg.688) or (kb|g.2629.peg.115)) and ((kb|g.2629.peg.257) or (kb|g.2629.peg.74)).
- NAD + Phosphate + Glyceraldehyde3-phosphate <-> NADH + 1,3-Bisphospho-D-glycerate in the cytosol_0. D-Glyceraldehyde-3-phosphate:NAD+ oxidoreductase(phosphorylating) (EC 1.2.1.12, 1.2.1.59), encoded by kb|g.2629.peg.658.
- ATP + H+ + 3-Phosphoglycerate <-> ADP + 1,3-Bisphospho-D-glycerate in the cytosol_0. ATP:3-phospho-D-glycerate 1-phosphotransferase (EC 2.7.2.3), encoded by kb|g.2629.peg.596.
- NAD + Ethanol <-> NADH + H+ + Acetaldehyde in the cytosol_0. Ethanol:NAD+ oxidoreductase (EC 1.1.1.1, 1.1.1.71), encoded by kb|g.2629.peg.1422.
- 2-Phospho-D-glycerate <-> 3-Phosphoglycerate in the cytosol_0. 2-Phospho-D-glycerate 2,3-phosphomutase (EC 5.4.2.1, 5.4.2.11, 5.4.2.12), encoded by kb|g.2629.peg.1298.
- ATP + Oxaloacetate + H+ -> ADP + CO2 + Phosphoenolpyruvate in the cytosol_0. ATP:oxaloacetate carboxy-lyase (transphosphorylating) (EC 4.1.1.49), encoded by kb|g.2629.peg.382.
- Glyceraldehyde3-phosphate <-> Glycerone-phosphate in the cytosol_0. D-Glyceraldehyde-3-phosphate ketol-isomerase (EC 5.3.1.1), encoded by kb|g.2629.peg.305.

Genes: kb|g.2629.peg.1764, kb|g.2629.peg.815, kb|g.2629.peg.1630, kb|g.2629.peg.1785, kb|g.2629.peg.1877, kb|g.2629.peg.55, kb|g.2629.peg.688, kb|g.2629.peg.115, kb|g.2629.peg.257, kb|g.2629.peg.74, kb|g.2629.peg.658, kb|g.2629.peg.1962, kb|g.2629.peg.1422, kb|g.2629.peg.1298, kb|g.2629.peg.930, kb|g.2629.peg.382, kb|g.2629.peg.596, kb|g.2629.peg.305